Biosynthesis of cofactors - Alexandromys fortis (reed vole)
KEGG pathway mfot01240
Organism: Alexandromys fortis (reed vole) (Eukaryotes > Animals > Mammals > Rodents)
Genes are placed on KEGG's reference pathway by orthology. The organism may not use every step.
Class: Pathway map

Heme biosynthesis, animals and fungi, glycine => heme (module M00868, complete in this genome)
Step 1: Glycine => 5-Aminolevulinate. Succinyl-CoA + Glycine <=> 5-Aminolevulinate + CoA + CO2 (R00830, EC 2.3.1.37). Catalysed by 5-aminolevulinate synthase: Alas2 (126492163), Alas1 (126499872).
Step 2: 5-Aminolevulinate => Porphobilinogen. 2 5-Aminolevulinate <=> Porphobilinogen + 2 H2O (R00036, EC 4.2.1.24). Catalysed by porphobilinogen synthase: Alad (126493890).
Step 3: Porphobilinogen => Hydroxymethylbilane. 4 Porphobilinogen + H2O <=> Hydroxymethylbilane + 4 Ammonia (R00084, EC 2.5.1.61). Catalysed by hydroxymethylbilane synthase: Hmbs (126510001).
Step 4: Hydroxymethylbilane => Uroporphyrinogen III. Hydroxymethylbilane <=> Uroporphyrinogen III + H2O (R03165, EC 4.2.1.75). Catalysed by uroporphyrinogen-III synthase: Uros (126498290).
Step 5: Uroporphyrinogen III => Coproporphyrinogen III. Uroporphyrinogen III <=> Coproporphyrinogen III + 4 CO2 (R03197, EC 4.1.1.37). Catalysed by uroporphyrinogen decarboxylase: Urod (126494522).
Step 6: Coproporphyrinogen III => Protoporphyrinogen IX. Coproporphyrinogen III + Oxygen <=> Protoporphyrinogen IX + 2 CO2 + 2 H2O (R03220, EC 1.3.3.3). Catalysed by coproporphyrinogen III oxidase: Cpox (126505735).
Step 7: Protoporphyrinogen IX => Protoporphyrin. Protoporphyrinogen IX + 3 Oxygen <=> Protoporphyrin + 3 Hydrogen peroxide (R03222, EC 1.3.3.4). Catalysed by protoporphyrinogen/coproporphyrinogen III oxidase: Ppox (126502186).
Step 8: Protoporphyrin => Heme. Protoporphyrin + Fe2+ <=> Heme + 2 H+ (R00310, EC 4.98.1.1). Catalysed by protoporphyrin/coproporphyrin ferrochelatase: Fech (126511083).

NAD biosynthesis, tryptophan => quinolinate => NAD (module M00912, complete in this genome)
Step 1: L-Tryptophan => L-Formylkynurenine. L-Tryptophan + Oxygen <=> L-Formylkynurenine (R00678, EC 1.13.11.11, 1.13.11.52). Catalysed by tryptophan 2,3-dioxygenase: Tdo2 (126511545); indoleamine 2,3-dioxygenase: Ido2 (126504423), Ido1 (126504447).
Step 2: L-Formylkynurenine => L-Kynurenine. L-Formylkynurenine + H2O <=> Formate + L-Kynurenine (R01959, EC 3.5.1.9). Catalysed by arylformamidase: Afmid (126500300).
Step 3: L-Kynurenine => 3-Hydroxy-L-kynurenine. L-Kynurenine + Oxygen + NADPH + H+ <=> 3-Hydroxy-L-kynurenine + NADP+ + H2O (R01960, EC 1.14.13.9). Catalysed by kynurenine 3-monooxygenase: Kmo (126502096).
Step 4: 3-Hydroxy-L-kynurenine => 3-Hydroxyanthranilate. 3-Hydroxy-L-kynurenine + H2O <=> 3-Hydroxyanthranilate + L-Alanine (R02668, EC 3.7.1.3). Catalysed by kynureninase: Kynu (126500225).
Step 5: 3-Hydroxyanthranilate => 2-Amino-3-carboxymuconate semialdehyde. 3-Hydroxyanthranilate + Oxygen <=> 2-Amino-3-carboxymuconate semialdehyde (R02665, EC 1.13.11.6). Catalysed by 3-hydroxyanthranilate 3,4-dioxygenase: Haao (126504161).
Step 6: 2-Amino-3-carboxymuconate semialdehyde => Quinolinate. Quinolinate + H2O <=> 2-Amino-3-carboxymuconate semialdehyde (R04293). Non-enzymatic.
Step 7: Quinolinate => Nicotinate D-ribonucleotide. Nicotinate D-ribonucleotide + Diphosphate + CO2 <=> Quinolinate + 5-Phospho-alpha-D-ribose 1-diphosphate (R03348, EC 2.4.2.19). Catalysed by nicotinate-nucleotide pyrophosphorylase (carboxylating): Qprt (126515960).
Step 8: Nicotinate D-ribonucleotide => Deamino-NAD+. ATP + Nicotinate D-ribonucleotide <=> Diphosphate + Deamino-NAD+ (R03005, EC 2.7.7.1, 2.7.7.18). Catalysed by nicotinamide mononucleotide adenylyltransferase: Nmnat2 (126497369), Nmnat1 (126508233), Nmnat3 (126510603).
Step 9: Deamino-NAD+ => NAD+. ATP + Deamino-NAD+ + L-Glutamine + H2O <=> AMP + Diphosphate + NAD+ + L-Glutamate (R00257, EC 6.3.5.1). Catalysed by NAD+ synthase (glutamine-hydrolysing): Nadsyn1 (126498628).

Ubiquinone biosynthesis, eukaryotes, 4-hydroxybenzoate + polyprenyl-PP => ubiquinone (module M00128, complete in this genome)
Step 1: 4-Hydroxybenzoate + all-trans-Polyprenyl diphosphate => 4-Hydroxy-3-polyprenylbenzoate. all-trans-Polyprenyl diphosphate + 4-Hydroxybenzoate <=> 4-Hydroxy-3-polyprenylbenzoate + Diphosphate (R05000, EC 2.5.1.39). Catalysed by 4-hydroxybenzoate polyprenyltransferase: Coq2 (126509711).
Step 2: 4-Hydroxy-3-polyprenylbenzoate => 3,4-Dihydroxy-5-polyprenylbenzoate. 4-Hydroxy-3-polyprenylbenzoate + 2 Reduced [2Fe-2S] ferredoxin + Oxygen + 2 H+ <=> 3,4-Dihydroxy-5-polyprenylbenzoate + 2 Oxidized [2Fe-2S] ferredoxin + H2O (R08770, EC 1.14.15.45). Catalysed by 4-hydroxy-3-polyprenylbenzoate 5-hydroxylase / 2-methoxy-6-polyprenylphenol 4-hydroxylase: Coq6 (126515132).
Step 3: 3,4-Dihydroxy-5-polyprenylbenzoate => 3-Methoxy-4-hydroxy-5-polyprenylbenzoate. 3,4-Dihydroxy-5-polyprenylbenzoate + S-Adenosyl-L-methionine <=> 3-Methoxy-4-hydroxy-5-polyprenylbenzoate + S-Adenosyl-L-homocysteine (R08771, EC 2.1.1.114). Catalysed by polyprenyldihydroxybenzoate methyltransferase / 3-demethylubiquinol 3-O-methyltransferase: Coq3 (126503426).
Step 4: 3-Methoxy-4-hydroxy-5-polyprenylbenzoate => 2-Polyprenyl-6-methoxyphenol. 3-Methoxy-4-hydroxy-5-polyprenylbenzoate <=> 2-Polyprenyl-6-methoxyphenol + CO2 (R08772, EC 4.1.1.130). Catalysed by 4-hydroxy-3-methoxy-5-polyprenylbenzoate decarboxylase: Coq4 (126509296).
Step 5: 2-Polyprenyl-6-methoxyphenol => 2-Methoxy-6-all-trans-polyprenyl-1,4-benzoquinol. 2-Polyprenyl-6-methoxyphenol + 2 Reduced [2Fe-2S] ferredoxin + Oxygen + 2 H+ <=> 2-Methoxy-6-all-trans-polyprenyl-1,4-benzoquinol + 2 Oxidized [2Fe-2S] ferredoxin + H2O (R13426, EC 1.14.15.46). Catalysed by 4-hydroxy-3-polyprenylbenzoate 5-hydroxylase / 2-methoxy-6-polyprenylphenol 4-hydroxylase: Coq6.
Step 6: 2-Methoxy-6-all-trans-polyprenyl-1,4-benzoquinol => 5-Methoxy-2-methyl-3-(all-trans-polyprenyl)benzene-1,4-diol. S-Adenosyl-L-methionine + 2-Methoxy-6-all-trans-polyprenyl-1,4-benzoquinol <=> S-Adenosyl-L-homocysteine + 5-Methoxy-2-methyl-3-(all-trans-polyprenyl)benzene-1,4-diol (R09737, EC 2.1.1.201). Catalysed by 2-methoxy-6-polyprenyl-1,4-benzoquinol methylase: Coq5 (126494298).
Step 7: 5-Methoxy-2-methyl-3-(all-trans-polyprenyl)benzene-1,4-diol => 2-Polyprenyl-3-methyl-6-methoxy-1,4-benzoquinone. Reaction R13456. No gene is listed for this step.
Step 8: 2-Polyprenyl-3-methyl-6-methoxy-1,4-benzoquinone => 2-Polyprenyl-3-methyl-5-hydroxy-6-methoxy-1,4-benzoquinone. 2-Polyprenyl-3-methyl-6-methoxy-1,4-benzoquinone + NADH + Oxygen <=> 2-Polyprenyl-3-methyl-5-hydroxy-6-methoxy-1,4-benzoquinone + NAD+ + H2O (R13408, EC 1.14.13.253). Catalysed by 3-demethoxyubiquinone 3-hydroxylase (NADH): Coq7 (126502397).
Step 9: 2-Polyprenyl-3-methyl-5-hydroxy-6-methoxy-1,4-benzoquinone => Ubiquinone. 2-Polyprenyl-3-methyl-5-hydroxy-6-methoxy-1,4-benzoquinone + S-Adenosyl-L-methionine <=> Ubiquinone + S-Adenosyl-L-homocysteine (R08781, EC 2.1.1.64). Catalysed by polyprenyldihydroxybenzoate methyltransferase / 3-demethylubiquinol 3-O-methyltransferase: Coq3.

Ascorbate biosynthesis, animals, glucose-1P => ascorbate (module M00129, complete in this genome)
Step 1: D-Glucose 1-phosphate => UDP-glucose. UTP + D-Glucose 1-phosphate <=> Diphosphate + UDP-glucose (R00289, EC 2.7.7.9). Catalysed by UTP--glucose-1-phosphate uridylyltransferase: Ugp2 (126500875).
Step 2: UDP-glucose => UDP-glucuronate. UDP-glucose + H2O + 2 NAD+ <=> UDP-glucuronate + 2 NADH + 2 H+ (R00286, EC 1.1.1.22). Catalysed by UDPglucose 6-dehydrogenase: 126488712, Ugdh (126506253).
Step 3: UDP-glucuronate => beta-D-Glucuronoside. UDP-glucuronate + ROH <=> UDP + beta-D-Glucuronoside (R01383, EC 2.4.1.17). Catalysed by glucuronosyltransferase: 126489061, 126489062, 126489063, 126489064, 126489066, 126489067, 126489487, 126506227, 126506291, 126506292, 126506293, 126506294, 126506295, 126506298, 126506606, 126514270.
Step 4: beta-D-Glucuronoside => D-Glucuronate. H2O + beta-D-Glucuronoside <=> D-Glucuronate + Alcohol (R01478, EC 3.2.1.31). Catalysed by beta-glucuronidase: Gusb (126504201).
Step 5: D-Glucuronate => L-Gulonate. L-Gulonate + NADP+ <=> D-Glucuronate + NADPH + H+ (R01481, EC 1.1.1.2). Catalysed by alcohol dehydrogenase (NADP+): 126491502, Akr1a1 (126494143).
Step 6: L-Gulonate => L-Gulono-1,4-lactone. L-Gulono-1,4-lactone + H2O <=> L-Gulonate (R02933, EC 3.1.1.17). Catalysed by gluconolactonase: Rgn (126512885).
Step 7: L-Gulono-1,4-lactone => Ascorbate. L-Gulono-1,4-lactone + Oxygen <=> L-xylo-Hexulonolactone + Hydrogen peroxide (R03184, EC 1.1.3.8). Catalysed by L-gulonolactone oxidase: 126507586, 126507848. Then: Ascorbate <=> L-xylo-Hexulonolactone (R00647). Non-enzymatic. Alternatively: L-Gulono-1,4-lactone + Oxygen <=> Ascorbate + Hydrogen peroxide (R10053, EC 1.1.3.8). Catalysed by L-gulonolactone oxidase: 126507586, 126507848.

Adenine ribonucleotide biosynthesis, IMP => ADP,ATP (module M00049, complete in this genome)
Step 1: IMP => N6-(1,2-Dicarboxyethyl)-AMP. GTP + IMP + L-Aspartate <=> GDP + Orthophosphate + N6-(1,2-Dicarboxyethyl)-AMP (R01135, EC 6.3.4.4). Catalysed by adenylosuccinate synthase: Adss2 (126502116), Adss1 (126509112).
Step 2: N6-(1,2-Dicarboxyethyl)-AMP => AMP. N6-(1,2-Dicarboxyethyl)-AMP <=> Fumarate + AMP (R01083, EC 4.3.2.2). Catalysed by adenylosuccinate lyase: Adsl (126492115).
Step 3: AMP => ADP. ATP + AMP <=> 2 ADP (R00127, EC 2.7.4.3). Catalysed by adenylate kinase: 126490371, Ak4 (126497900), Ak5 (126506170), Ak2 (126508141), Ak7 (126509134), Ak8 (126509277), Ak1 (126509409); adenylate kinase: Ak6 (126512607); adenylate/nucleoside-diphosphate kinase: 126487625. Alternatively: Nucleoside triphosphate + AMP <=> NDP + ADP (R00333, EC 2.7.4.10). Catalysed by nucleoside-triphosphate--adenylate kinase: Ak3 (126512886).
Step 4: ADP => ATP. ATP + NDP <=> ADP + Nucleoside triphosphate (R00331, EC 2.7.4.6). Catalysed by nucleoside-diphosphate kinase: 126490970, 126496036, Nme4 (126496948), Nme3 (126498386), Nme6 (126499964), 126507751, 126510262, 126510264, Nme7 (126511248); adenylate/nucleoside-diphosphate kinase: 126487625.

Pyrimidine ribonucleotide biosynthesis, UMP => UDP/UTP,CDP/CTP (module M00052, complete in this genome)
Step 1: UMP <=> UDP. ATP + UMP <=> ADP + UDP (R00158, EC 2.7.4.14). Catalysed by UMP-CMP kinase: Cmpk1 (126497945); UMP-CMP kinase 2, mitochondrial: Cmpk2 (126501272).
Step 2: UDP <=> UTP. ATP + UDP <=> ADP + UTP (R00156, EC 2.7.4.6). Catalysed by nucleoside-diphosphate kinase: 126490970, 126496036, Nme4, Nme3, Nme6, 126507751, 126510262, 126510264, Nme7; adenylate/nucleoside-diphosphate kinase: 126487625.
Step 3: UTP => CTP. ATP + UTP + Ammonia <=> ADP + Orthophosphate + CTP (R00571, EC 6.3.4.2). Catalysed by CTP synthase: Ctps2 (126512690), Ctps1 (126513053). Alternatively: ATP + UTP + L-Glutamine + H2O <=> ADP + Orthophosphate + CTP + L-Glutamate (R00573, EC 6.3.4.2). Catalysed by CTP synthase: Ctps2, Ctps1.
Step 4: CTP <=> CDP. ATP + CDP <=> ADP + CTP (R00570, EC 2.7.4.6). Catalysed by nucleoside-diphosphate kinase: 126490970, 126496036, Nme4, Nme3, Nme6, 126507751, 126510262, 126510264, Nme7; adenylate/nucleoside-diphosphate kinase: 126487625.

C1-unit interconversion, eukaryotes (module M00141, complete in this genome)
Step 1: Tetrahydrofolate => 5,10-Methylenetetrahydrofolate. 5,10-Methylenetetrahydrofolate + Glycine + H2O <=> Tetrahydrofolate + L-Serine (R00945, EC 2.1.2.1). Catalysed by glycine hydroxymethyltransferase: Shmt1 (126514662), Shmt2 (126514783).
Step 2: 5,10-Methylenetetrahydrofolate <=> 5,10-Methenyltetrahydrofolate. 5,10-Methylenetetrahydrofolate + NADP+ <=> 5,10-Methenyltetrahydrofolate + NADPH (R01220, EC 1.5.1.5). Catalysed by methylenetetrahydrofolate dehydrogenase (NADP+) / methenyltetrahydrofolate cyclohydrolase / formyltetrahydrofolate synthetase: Mthfd1 (126508400). Alternatively: 5,10-Methylenetetrahydrofolate + NAD+ <=> 5,10-Methenyltetrahydrofolate + NADH (R01218, EC 1.5.1.15). Catalysed by methylenetetrahydrofolate dehydrogenase(NAD+) / 5,10-methenyltetrahydrofolate cyclohydrolase: Mthfd2l (126506448), 126514549, Mthfd2 (126515370).
Step 3: 5,10-Methenyltetrahydrofolate <=> 10-Formyltetrahydrofolate. 5,10-Methenyltetrahydrofolate + H2O <=> 10-Formyltetrahydrofolate + H+ (R01655, EC 3.5.4.9). Catalysed by methylenetetrahydrofolate dehydrogenase (NADP+) / methenyltetrahydrofolate cyclohydrolase / formyltetrahydrofolate synthetase: Mthfd1; methylenetetrahydrofolate dehydrogenase(NAD+) / 5,10-methenyltetrahydrofolate cyclohydrolase: Mthfd2l, 126514549, Mthfd2.
Step 4: 10-Formyltetrahydrofolate => Tetrahydrofolate. Tetrahydrofolate + Formate + ATP <=> ADP + Orthophosphate + 10-Formyltetrahydrofolate (R00943, EC 6.3.4.3). Catalysed by methylenetetrahydrofolate dehydrogenase (NADP+) / methenyltetrahydrofolate cyclohydrolase / formyltetrahydrofolate synthetase: Mthfd1; monofunctional C1-tetrahydrofolate synthase, mitochondrial: Mthfd1l (126497628).

Coenzyme A biosynthesis, pantothenate => CoA (module M00120, complete in this genome)
Step 1: Pantothenate => D-4'-Phosphopantothenate. ATP + Pantothenate <=> ADP + D-4'-Phosphopantothenate (R03018, EC 2.7.1.33). Catalysed by type II pantothenate kinase: Pank2 (126495945), Pank3 (126499391), Pank1 (126510530).
Step 2: D-4'-Phosphopantothenate => (R)-4'-Phosphopantothenoyl-L-cysteine. ATP + D-4'-Phosphopantothenate + L-Cysteine <=> AMP + Diphosphate + (R)-4'-Phosphopantothenoyl-L-cysteine (R04230, EC 6.3.2.51). Catalysed by phosphopantothenate---cysteine ligase (ATP): Ppcs (126513154).
Step 3: (R)-4'-Phosphopantothenoyl-L-cysteine => Pantetheine 4'-phosphate. (R)-4'-Phosphopantothenoyl-L-cysteine <=> Pantetheine 4'-phosphate + CO2 (R03269, EC 4.1.1.36). Catalysed by phosphopantothenoylcysteine decarboxylase: Ppcdc (126507542).
Step 4: Pantetheine 4'-phosphate => Dephospho-CoA. ATP + Pantetheine 4'-phosphate <=> Diphosphate + Dephospho-CoA (R03035, EC 2.7.7.3). Catalysed by phosphopantetheine adenylyltransferase / dephospho-CoA kinase: Coasy (126510102).
Step 5: Dephospho-CoA => CoA. ATP + Dephospho-CoA <=> ADP + CoA (R00130, EC 2.7.1.24). Catalysed by phosphopantetheine adenylyltransferase / dephospho-CoA kinase: Coasy.

Molybdenum cofactor biosynthesis, GTP => molybdenum cofactor (module M00880, complete in this genome)
Step 1: GTP => (8S)-3',8-Cyclo-7,8-dihydroguanosine 5'-triphosphate. GTP + S-Adenosyl-L-methionine + Reduced acceptor <=> (8S)-3',8-Cyclo-7,8-dihydroguanosine 5'-triphosphate + 5'-Deoxyadenosine + L-Methionine + Acceptor (R09394, EC 4.1.99.22). Catalysed by GTP 3',8-cyclase / cyclic pyranopterin monophosphate synthase: Mocs1 (126515441).
Step 2: (8S)-3',8-Cyclo-7,8-dihydroguanosine 5'-triphosphate => Precursor Z. (8S)-3',8-Cyclo-7,8-dihydroguanosine 5'-triphosphate + H2O <=> Precursor Z + Diphosphate (R11372, EC 4.6.1.17). Catalysed by GTP 3',8-cyclase / cyclic pyranopterin monophosphate synthase: Mocs1.
Step 3: Precursor Z => Molybdopterin. Precursor Z + 2 Thiocarboxy-[sulfur-carrier protein] <=> Molybdopterin + 2 Sulfur-carrier protein (R09395, EC 2.8.1.12). Catalysed by molybdopterin synthase catalytic subunit: Mocs2 (126507972).
Step 4: Molybdopterin => Adenylated molybdopterin. ATP + Molybdopterin <=> Diphosphate + Adenylated molybdopterin (R09726, EC 2.7.7.75). Catalysed by gephyrin: Gphn (126511449).
Step 5: Adenylated molybdopterin => Molybdoenzyme molybdenum cofactor. Adenylated molybdopterin + Molybdate <=> Molybdoenzyme molybdenum cofactor + AMP + H2O (R09735, EC 2.10.1.1). Catalysed by gephyrin: Gphn.

Lipoic acid biosynthesis, animals and bacteria, octanoyl-ACP => dihydrolipoyl-H => dihydrolipoyl-E2 (module M00883, complete in this genome)
Step 1: Octanoyl-[acp] => [Glycine cleavage system H]-N6-octanoyl-L-lysine. Octanoyl-[acp] + Glycine cleavage system H <=> [Glycine cleavage system H]-N6-octanoyl-L-lysine + Acyl-carrier protein (R12428, EC 2.3.1.181). Catalysed by lipoyl(octanoyl) transferase 2: Lipt2 (126508917).
Step 2: [Glycine cleavage system H]-N6-octanoyl-L-lysine => Dihydrolipoylprotein. [Glycine cleavage system H]-N6-octanoyl-L-lysine + [Fe-S] cluster scaffold protein carrying a [4Fe-4S]2+ cluster + 2 S-Adenosyl-L-methionine + 2 Reduced [2Fe-2S] ferredoxin + 8 H+ <=> Dihydrolipoylprotein + [Fe-S] cluster scaffold protein + 2 Hydrogen sulfide + 4 Fe2+ + 2 L-Methionine + 2 5'-Deoxyadenosine + 2 Oxidized [2Fe-2S] ferredoxin (R12424, EC 2.8.1.8). Catalysed by lipoyl synthase: Lias (126506412).
Step 3: Dihydrolipoylprotein => Enzyme N6-(dihydrolipoyl)lysine. Dihydrolipoylprotein + Lipoyl-carrier protein E2 <=> Glycine cleavage system H + Enzyme N6-(dihydrolipoyl)lysine (R12432, EC 2.3.1.204). Catalysed by lipoyltransferase 1: Lipt1 (126496950).

Glutathione biosynthesis, glutamate => glutathione (module M00118, complete in this genome)
Step 1: L-Glutamate => gamma-L-Glutamyl-L-cysteine. ATP + L-Glutamate + L-Cysteine <=> ADP + Orthophosphate + gamma-L-Glutamyl-L-cysteine (R00894, EC 6.3.2.2). Catalysed by glutamate---cysteine ligase catalytic subunit: Gclc (126489965); glutamate---cysteine ligase regulatory subunit: Gclm (126513959).
Step 2: gamma-L-Glutamyl-L-cysteine => Glutathione. ATP + gamma-L-Glutamyl-L-cysteine + Glycine <=> ADP + Orthophosphate + Glutathione (R00497, EC 6.3.2.3). Catalysed by glutathione synthase: Gss (126506824).

De novo pyrimidine biosynthesis, glutamine (+ PRPP) => UMP (module M00051, partly present)
Step 1: L-Glutamine => Carbamoyl phosphate. 2 ATP + L-Glutamine + HCO3- + H2O <=> 2 ADP + Orthophosphate + L-Glutamate + Carbamoyl phosphate (R00575, EC 6.3.5.5). Catalysed by carbamoyl-phosphate synthase / aspartate carbamoyltransferase / dihydroorotase: Cad (126492237).
Step 2: Carbamoyl phosphate => N-Carbamoyl-L-aspartate. Carbamoyl phosphate + L-Aspartate <=> Orthophosphate + N-Carbamoyl-L-aspartate (R01397, EC 2.1.3.2). Catalysed by carbamoyl-phosphate synthase / aspartate carbamoyltransferase / dihydroorotase: Cad.
Step 3: N-Carbamoyl-L-aspartate => (S)-Dihydroorotate. (S)-Dihydroorotate + H2O <=> N-Carbamoyl-L-aspartate (R01993, EC 3.5.2.3). Catalysed by carbamoyl-phosphate synthase / aspartate carbamoyltransferase / dihydroorotase: Cad.
Step 4: (S)-Dihydroorotate => Orotate. (S)-Dihydroorotate + Quinone <=> Orotate + Hydroquinone (R01868, EC 1.3.5.2). Catalysed by dihydroorotate dehydrogenase: Dhodh (126502490).
Step 5: Orotate + 5-Phospho-alpha-D-ribose 1-diphosphate => Orotidine 5'-phosphate. Orotidine 5'-phosphate + Diphosphate <=> Orotate + 5-Phospho-alpha-D-ribose 1-diphosphate (R01870, EC 2.4.2.10). Catalysed by uridine monophosphate synthetase: Umps (126512224).
Step 6: Orotidine 5'-phosphate => UMP. Orotidine 5'-phosphate <=> UMP + CO2 (R00965, EC 4.1.1.23). Catalysed by uridine monophosphate synthetase: Umps.

Heme biosynthesis, bacteria, glutamyl-tRNA => coproporphyrin III => heme (module M00926, partly present)
Step 1: L-Glutamyl-tRNA(Glu) => (S)-4-Amino-5-oxopentanoate. Reaction R04109. No gene is listed for this step.
Step 2: (S)-4-Amino-5-oxopentanoate => 5-Aminolevulinate. Reaction R02272. No gene is listed for this step.
Step 3: 5-Aminolevulinate => Porphobilinogen. Reaction R00036 (Alad), as in step 2 of module M00868.
Step 4: Porphobilinogen => Hydroxymethylbilane. Reaction R00084 (Hmbs), as in step 3 of module M00868.
Step 5: Hydroxymethylbilane => Uroporphyrinogen III. Reaction R03165 (Uros), as in step 4 of module M00868.
Step 6: Uroporphyrinogen III => Coproporphyrinogen III. Reaction R03197 (Urod), as in step 5 of module M00868.
Step 7: Coproporphyrinogen III => Coproporphyrin III. Coproporphyrinogen III + 3 Oxygen <=> Coproporphyrin III + 3 Hydrogen peroxide (R04178, EC 1.3.3.15). Catalysed by protoporphyrinogen/coproporphyrinogen III oxidase: Ppox.
Step 8: Coproporphyrin III => Fe-coproporphyrin III. Fe-coproporphyrin III + 2 H+ <=> Coproporphyrin III + Fe2+ (R11329, EC 4.99.1.9). Catalysed by protoporphyrin/coproporphyrin ferrochelatase: Fech.
Step 9: Fe-coproporphyrin III => Heme. Reaction R11522. No gene is listed for this step.

NAD biosynthesis, aspartate => quinolinate => NAD (module M00115, partly present)
Step 1: L-Aspartate => Iminoaspartate. L-Aspartate + NAD+ <=> Iminoaspartate + NADH + H+ (R07410, EC 1.4.1.21). Catalysed by aspartate dehydrogenase: Aspdh (126488181). Alternatively: L-Aspartate + NADP+ <=> Iminoaspartate + NADPH + H+ (R07407, EC 1.4.1.21). Catalysed by aspartate dehydrogenase: Aspdh.
Step 2: Iminoaspartate => Quinolinate. Reaction R04292. No gene is listed for this step.
Step 3: Quinolinate => Nicotinate D-ribonucleotide. Reaction R03348 (Qprt), as in step 7 of module M00912.
Step 4: Nicotinate D-ribonucleotide => Deamino-NAD+. Reaction R03005 (Nmnat2, Nmnat1, Nmnat3), as in step 8 of module M00912.
Step 5: Deamino-NAD+ => NAD+. Reaction R00257 (Nadsyn1), as in step 9 of module M00912.

Lipoic acid biosynthesis, plants and bacteria, octanoyl-ACP => dihydrolipoyl-E2/H (module M00881, partly present)
Step 1: Octanoyl-[acp] => [Lipoyl-carrier protein E2]-N6-octanoyl-L-lysine. Octanoyl-[acp] + Lipoyl-carrier protein E2 <=> [Lipoyl-carrier protein E2]-N6-octanoyl-L-lysine + Acyl-carrier protein (R12427, EC 2.3.1.181). Catalysed by lipoyltransferase 1: Lipt1.
Step 2: [Lipoyl-carrier protein E2]-N6-octanoyl-L-lysine => Enzyme N6-(dihydrolipoyl)lysine. [Lipoyl-carrier protein E2]-N6-octanoyl-L-lysine + [Fe-S] cluster scaffold protein carrying a [4Fe-4S]2+ cluster + 2 S-Adenosyl-L-methionine + 2 Reduced [2Fe-2S] ferredoxin + 8 H+ <=> Enzyme N6-(dihydrolipoyl)lysine + [Fe-S] cluster scaffold protein + 2 Hydrogen sulfide + 4 Fe2+ + 2 L-Methionine + 2 5'-Deoxyadenosine + 2 Oxidized [2Fe-2S] ferredoxin (R12423, EC 2.8.1.8). Catalysed by lipoyl synthase: Lias.
Step 3: From the substrate of step 1: Octanoyl-[acp] => [Glycine cleavage system H]-N6-octanoyl-L-lysine. Reaction R12428 (Lipt2), as in step 1 of module M00883.
Step 4: [Glycine cleavage system H]-N6-octanoyl-L-lysine => Dihydrolipoylprotein. Reaction R12424 (Lias), as in step 2 of module M00883.

Further reactions
* L-Glutamate => L-Glutamyl-tRNA(Glu). tRNA(Glu) + L-Glutamate + ATP <=> L-Glutamyl-tRNA(Glu) + Diphosphate + AMP (R05578, EC 6.1.1.17). Catalysed by glutamyl-tRNA synthetase: Ears2 (126502385); bifunctional glutamyl/prolyl-tRNA synthetase: Eprs1 (126505324).
* Malonyl-[acp] methyl ester => 3-Ketoglutaryl-[acp] methyl ester. Malonyl-[acp] methyl ester + Malonyl-[acyl-carrier protein] <=> 3-Ketoglutaryl-[acp] methyl ester + CO2 + Acyl-carrier protein (R10115, EC 2.3.1.179). Catalysed by 3-oxoacyl-[acyl-carrier-protein] synthase II: Oxsm (126500637).
* Glutaryl-[acp] methyl ester => 3-Ketopimeloyl-[acp] methyl ester. Glutaryl-[acp] methyl ester + Malonyl-[acyl-carrier protein] <=> 3-Ketopimeloyl-[acp] methyl ester + CO2 + Acyl-carrier protein (R10119, EC 2.3.1.179). Catalysed by 3-oxoacyl-[acyl-carrier-protein] synthase II: Oxsm.
* Riboflavin => FMN. ATP + Riboflavin <=> ADP + FMN (R00549, EC 2.7.1.26). Catalysed by riboflavin kinase: 126486792, Rfk (126512333).
* FMN => FAD. ATP + FMN <=> Diphosphate + FAD (R00161, EC 2.7.7.2). Catalysed by FAD synthetase: 126504842, Flad1 (126516103).
* 5-Methoxy-2-methyl-3-(all-trans-polyprenyl)benzene-1,4-diol => 3-Demethylubiquinol. 5-Methoxy-2-methyl-3-(all-trans-polyprenyl)benzene-1,4-diol + Reduced acceptor + Oxygen <=> 3-Demethylubiquinol + Acceptor + H2O (R12067, EC 1.14.99.60). Catalysed by 3-demethoxyubiquinol 3-hydroxylase: Coq7.
* Cob(II)yrinate a,c diamide => Adenosyl cobyrinate a,c diamide. 2 ATP + 2 Cob(II)yrinate a,c diamide + [Reduced NADPH---hemoprotein reductase] <=> 2 Triphosphate + 2 Adenosyl cobyrinate a,c diamide + [Oxidized NADPH---hemoprotein reductase] (R12184, EC 2.5.1.17). Catalysed by cob(I)alamin adenosyltransferase: Mmab (126487990).
* D-Fructose 6-phosphate => D-Mannose 6-phosphate. D-Mannose 6-phosphate <=> D-Fructose 6-phosphate (R00772, EC 5.3.1.8). Catalysed by mannose-6-phosphate isomerase: Mpi (126507540).
* D-Mannose 6-phosphate <=> D-Mannose 1-phosphate (R01818, EC 5.4.2.8). Catalysed by phosphomannomutase: Pmm2 (126513329), Pmm1 (126515779).
* D-Mannose 1-phosphate => GDP-mannose. GTP + D-Mannose 1-phosphate <=> Diphosphate + GDP-mannose (R00885, EC 2.7.7.13). Catalysed by mannose-1-phosphate guanylyltransferase: Gmppb (126499811), Gmppa (126512971).
* Dihydropteroate => Dihydrofolate. ATP + Dihydropteroate + L-Glutamate <=> ADP + Orthophosphate + Dihydrofolate (R02237, EC 6.3.2.17). Catalysed by folylpolyglutamate synthase: Fpgs (126509406).
* Dihydrofolate <=> Tetrahydrofolate. Tetrahydrofolate + NAD+ <=> Dihydrofolate + NADH + H+ (R00936, EC 1.5.1.3). Catalysed by dihydrofolate reductase: Dhfr (126508492).
* Dihydrofolate <=> Tetrahydrofolate. Tetrahydrofolate + NADP+ <=> Dihydrofolate + NADPH + H+ (R00939, EC 1.5.1.3). Catalysed by dihydrofolate reductase: Dhfr.
* 2-Oxo-3-hydroxy-4-phosphobutanoate <=> O-Phospho-4-hydroxy-L-threonine. O-Phospho-4-hydroxy-L-threonine + 2-Oxoglutarate <=> 2-Oxo-3-hydroxy-4-phosphobutanoate + L-Glutamate (R05085, EC 2.6.1.52). Catalysed by phosphoserine aminotransferase: Psat1 (126511706).
* Pyridoxine phosphate => Pyridoxal phosphate. Pyridoxine phosphate + Oxygen <=> Hydrogen peroxide + Pyridoxal phosphate (R00278, EC 1.4.3.5). Catalysed by pyridoxamine 5'-phosphate oxidase: Pnpo (126510258).
* Thiamin monophosphate => Thiamine. Thiamin monophosphate + H2O <=> Thiamine + Orthophosphate (R02135, EC 3.1.3.1). Catalysed by alkaline phosphatase: 126489089, 126489090, 126489091, 126489101, Alpl (126508503).
* Thiamine => Thiamin diphosphate. ATP + Thiamine <=> AMP + Thiamin diphosphate (R00619, EC 2.7.6.2). Catalysed by thiamine pyrophosphokinase: Tpk1 (126515079).
* L-Valine <=> 3-Methyl-2-oxobutanoic acid. L-Valine + 2-Oxoglutarate <=> 3-Methyl-2-oxobutanoic acid + L-Glutamate (R01214, EC 2.6.1.42). Catalysed by branched-chain amino acid aminotransferase: Bcat2 (126488054), 126500113, Bcat1 (126515207).
* 3-Aminopropanal => beta-Alanine. 3-Aminopropanal + NAD+ + H2O <=> beta-Alanine + NADH + H+ (R00904, EC 1.2.1.3). Catalysed by aldehyde dehydrogenase (NAD+): Aldh1b1 (126509875), Aldh2 (126511638), Aldh3a2 (126514623).
* 7,8-Dihydroneopterin 3'-triphosphate => 7,8-Dihydroneopterin. 7,8-Dihydroneopterin 3'-triphosphate + 3 H2O <=> 7,8-Dihydroneopterin + 3 Orthophosphate (R04620, EC 3.1.3.1). Catalysed by alkaline phosphatase: 126489089, 126489090, 126489091, 126489101, Alpl.
* Phylloquinol => Vitamin K1 epoxide. Gla protein + Vitamin K1 epoxide + H2O <=> Gla protein precursor + Phylloquinol + CO2 + Oxygen (R05144, EC 4.1.1.90). Catalysed by vitamin K-dependent gamma-carboxylase: Ggcx (126495260).
* Vitamin K1 epoxide => Phylloquinone. Phylloquinone + Oxidized dithiothreitol + H2O <=> Vitamin K1 epoxide + Dithiothreitol (R03511, EC 1.17.4.4). Catalysed by vitamin-K-epoxide reductase (warfarin-sensitive): Vkorc1l1 (126504211), Vkorc1 (126515876).
* Phylloquinone => Phylloquinol. Phylloquinone + NADH + H+ <=> Phylloquinol + NAD+ (R03816, EC 1.6.5.2). Catalysed by NAD(P)H dehydrogenase (quinone): Nqo1 (126502838), 126505058.
* Heme => Heme O. Heme + H2O + trans,trans-Farnesyl diphosphate <=> Heme O + Diphosphate (R07411, EC 2.5.1.141). Catalysed by heme o synthase: Cox10 (126488251).
* Heme O => Heme A. Heme O + H2O + 2 Acceptor <=> Heme A + 2 Reduced acceptor (R07412, EC 1.17.99.9). Catalysed by heme a synthase: Cox15 (126502991).
* GTP => 7,8-Dihydroneopterin 3'-triphosphate. GTP + H2O <=> 7,8-Dihydroneopterin 3'-triphosphate + Formate (R00424, EC 3.5.4.16). Catalysed by GTP cyclohydrolase IA: Gch1 (126513822).
* 7,8-Dihydroneopterin 3'-triphosphate => 6-Pyruvoyltetrahydropterin. 7,8-Dihydroneopterin 3'-triphosphate <=> 6-Pyruvoyltetrahydropterin + Triphosphate (R04286, EC 4.2.3.12). Catalysed by 6-pyruvoyltetrahydropterin/6-carboxytetrahydropterin synthase: Pts (126509991).
* 6-Pyruvoyltetrahydropterin => Tetrahydrobiopterin. Tetrahydrobiopterin + 2 NADP+ <=> 6-Pyruvoyltetrahydropterin + 2 NADPH + 2 H+ (R08208, EC 1.1.1.153). Catalysed by sepiapterin reductase: Spr (126506076).
* Menaquinol => 2,3-Epoxymenaquinone. 2,3-Epoxymenaquinone + Gla protein + H2O <=> Menaquinol + Gla protein precursor + CO2 + Oxygen (R09991, EC 4.1.1.90). Catalysed by vitamin K-dependent gamma-carboxylase: Ggcx.
* 2,3-Epoxymenaquinone => Menaquinone. 2,3-Epoxymenaquinone + Dithiothreitol <=> Menaquinone + Oxidized dithiothreitol + H2O (R09992, EC 1.17.4.4). Catalysed by vitamin-K-epoxide reductase (warfarin-sensitive): Vkorc1l1, Vkorc1.
* Menaquinone => Menaquinol. Menaquinone + H+ + NADH <=> Menaquinol + NAD+ (R02964, EC 1.6.5.2). Catalysed by NAD(P)H dehydrogenase (quinone): Nqo1, 126505058.
* NAD+ => NADP+. ATP + NAD+ <=> ADP + NADP+ (R00104, EC 2.7.1.23). Catalysed by NAD+ kinase: Nadk (126493215), Nadk2 (126499684).
* Dihydrofolate <=> Folate. Dihydrofolate + NAD+ <=> Folate + NADH + H+ (R02235, EC 1.5.1.3). Catalysed by dihydrofolate reductase: Dhfr.
* Folate => Tetrahydrofolate. Tetrahydrofolate + 2 NAD+ <=> Folate + 2 NADH + 2 H+ (R00937, EC 1.5.1.3). Catalysed by dihydrofolate reductase: Dhfr.
* Tetrahydrofolate <=> THF-L-glutamate. ATP + Tetrahydrofolate + L-Glutamate <=> ADP + Orthophosphate + THF-L-glutamate (R00942, EC 6.3.2.17). Catalysed by folylpolyglutamate synthase: Fpgs.
* Folate => Tetrahydrofolate. Tetrahydrofolate + 2 NADP+ <=> Folate + 2 NADPH + 2 H+ (R00940, EC 1.5.1.3). Catalysed by dihydrofolate reductase: Dhfr.
* Dihydrofolate <=> Folate. Dihydrofolate + NADP+ <=> Folate + NADPH + H+ (R02236, EC 1.5.1.3). Catalysed by dihydrofolate reductase: Dhfr.
* Enzyme N6-(dihydrolipoyl)lysine <=> Enzyme N6-(lipoyl)lysine. Enzyme N6-(dihydrolipoyl)lysine + NAD+ <=> Enzyme N6-(lipoyl)lysine + NADH + H+ (R07618, EC 1.8.1.4). Catalysed by dihydrolipoyl dehydrogenase: Dld (126488654).
* beta-Carotene => Retinal. beta-Carotene + Oxygen <=> 2 Retinal (R00032, EC 1.13.11.63). Catalysed by beta-carotene 15,15'-dioxygenase: Bco1 (126502803).
* Pyridoxal <=> Pyridoxal phosphate. Pyridoxal phosphate + H2O <=> Pyridoxal + Orthophosphate (R00173, EC 3.1.3.74). Catalysed by pyridoxal phosphatase: 126491993, Pdxp (126515834); pyridoxal phosphate phosphatase PHOSPHO2: Phospho2 (126489267), 126515922.
* Pyridoxal <=> Pyridoxal phosphate. ATP + Pyridoxal <=> ADP + Pyridoxal phosphate (R00174, EC 2.7.1.35). Catalysed by pyridoxine kinase: Pdxk (126500529).
* L-Methionine => S-Adenosyl-L-methionine. Orthophosphate + Diphosphate + S-Adenosyl-L-methionine <=> ATP + L-Methionine + H2O (R00177, EC 2.5.1.6). Catalysed by S-adenosylmethionine synthetase: Mat2a (126495261), Mat2b (126499444), Mat1a (126500599).
* Nicotinate => Nicotinate D-ribonucleotide. Nicotinate D-ribonucleotide + Diphosphate + ADP + Orthophosphate <=> Nicotinate + 5-Phospho-alpha-D-ribose 1-diphosphate + ATP + H2O + H+ (R01724, EC 6.3.4.21). Catalysed by nicotinate phosphoribosyltransferase: Naprt (126503525).
* Cob(I)alamin => Cobamide coenzyme. ATP + Cob(I)alamin <=> Triphosphate + Cobamide coenzyme (R01492, EC 2.5.1.17). Catalysed by cob(I)alamin adenosyltransferase: Mmab.
* Pyridoxine <=> Pyridoxine phosphate. ATP + Pyridoxine <=> ADP + Pyridoxine phosphate (R01909, EC 2.7.1.35). Catalysed by pyridoxine kinase: Pdxk.
* Pyridoxine <=> Pyridoxine phosphate. Pyridoxine + Orthophosphate <=> Pyridoxine phosphate + H2O (R01911, EC 3.1.3.74). Catalysed by pyridoxal phosphatase: 126491993, Pdxp; pyridoxal phosphate phosphatase PHOSPHO2: Phospho2, 126515922.
* Retinol <=> Retinal. Retinol + NAD+ <=> Retinal + NADH + H+ (R02124, EC 1.1.1.105). Catalysed by 17beta-estradiol 17-dehydrogenase / all-trans-retinol dehydrogenase (NAD+) / 3alpha(17beta)-hydroxysteroid dehydrogenase (NAD+): 126492032; all-trans-retinol dehydrogenase (NAD+): 126486605.
* 3-(4-Hydroxyphenyl)pyruvate => Homogentisate. 3-(4-Hydroxyphenyl)pyruvate + Oxygen <=> Homogentisate + CO2 (R02521, EC 1.13.11.27). Catalysed by 4-hydroxyphenylpyruvate dioxygenase: Hpd (126504212).
* L-Cysteine => [Enzyme]-S-sulfanylcysteine. [Enzyme]-cysteine + L-Cysteine <=> [Enzyme]-S-sulfanylcysteine + L-Alanine (R07460, EC 2.8.1.7). Catalysed by cysteine desulfurase: Nfs1 (126506821).
* Retinol <=> Retinal. Retinol + NADP+ <=> Retinal + NADPH + H+ (R08379, EC 1.1.1.300). Catalysed by short-chain dehydrogenase/reductase 3: Dhrs3 (126508156); retinol dehydrogenase 11: Rdh11 (126511396); retinol dehydrogenase 12: Rdh12 (126511471); retinol dehydrogenase 13: Rdh13 (126493678), 126493690.
* 7,8-Dihydrobiopterin => Tetrahydrobiopterin. Tetrahydrobiopterin + NADP+ <=> 7,8-Dihydrobiopterin + NADPH + H+ (R11765, EC 1.5.1.3). Catalysed by dihydrofolate reductase: Dhfr.
* THF-polyglutamate <=> THF-polyglutamate. ATP + THF-polyglutamate(n) + L-Glutamate <=> ADP + Orthophosphate + THF-polyglutamate(n+1) (R04241, EC 6.3.2.17). Catalysed by folylpolyglutamate synthase: Fpgs.
* THF-polyglutamate => Tetrahydrofolate. THF-polyglutamate + (n-1) H2O <=> Tetrahydrofolate + (n-1) L-Glutamate (R04242, EC 3.4.19.9). Catalysed by gamma-glutamyl hydrolase: Ggh (126503474).

Modules complete in this genome
* Ubiquinone biosynthesis, eukaryotes, 4-hydroxybenzoate + polyprenyl-PP => ubiquinone (M00128)
* Ascorbate biosynthesis, animals, glucose-1P => ascorbate (M00129)
* Adenine ribonucleotide biosynthesis, IMP => ADP,ATP (M00049)
* Pyrimidine ribonucleotide biosynthesis, UMP => UDP/UTP,CDP/CTP (M00052)
* C1-unit interconversion, eukaryotes (M00141)
* Glutathione biosynthesis, glutamate => glutathione (M00118)
* Coenzyme A biosynthesis, pantothenate => CoA (M00120)
* Heme biosynthesis, animals and fungi, glycine => heme (M00868)
* Tetrahydrobiopterin biosynthesis, GTP => BH4 (M00842)
* Lipoic acid biosynthesis, eukaryotes, octanoyl-ACP => dihydrolipoyl-H (M00882)
* Lipoic acid biosynthesis, animals and bacteria, octanoyl-ACP => dihydrolipoyl-H => dihydrolipoyl-E2 (M00883)
* Molybdenum cofactor biosynthesis, GTP => molybdenum cofactor (M00880)
* NAD biosynthesis, tryptophan => quinolinate => NAD (M00912)
